Fatty acid degradation in Caulobacter crescentus (strain NA1000 / CB15N)
Subsystem of Path2Models BMID000000141270, a genome-scale metabolic model of Caulobacter crescentus (strain NA1000 / CB15N). It holds 31 reactions and 42 genes.
The model assigns no subsystems; reactions are grouped by the KEGG pathway of their KEGG reaction, so a group may be only a fragment of its pathway. Arrows are two-way because the pipeline did not curate directions.

1. (S)-3-Hydroxybutanoyl-CoA hydro-lyase, EC 4.2.1.-, 4.2.1.116, 4.2.1.17, 4.2.1.55
   H2O + crotonoyl-CoA(4-) <=> (S)-3-hydroxybutanoyl-CoA(4-)  (intracellular)
   Genes: CCNA_00074 or CCNA_00358 or CCNA_01414 or CCNA_01794 or CCNA_01891

2. (S)-3-Hydroxybutanoyl-CoA:NAD+ oxidoreductase, EC 1.1.1.157, 1.1.1.211, 1.1.1.35
   H(+) + NADH(2-) + acetoacetyl-CoA(4-) <=> (S)-3-hydroxybutanoyl-CoA(4-) + NAD(+)  (intracellular)
   Genes: CCNA_00074 or fadJ or CCNA_00752

3. (S)-3-Hydroxybutanoyl-CoA 3-epimerase, EC 5.1.2.3
   (R)-3-hydroxybutanoyl-CoA(4-) <=> (S)-3-hydroxybutanoyl-CoA(4-)  (intracellular)
   Genes: CCNA_00074 or MetaCyc_CCNA_00074_MONOMER

4. (S)-hydroxyhexanoyl-CoA:NAD+ oxidoreductase, EC 1.1.1.211, 1.1.1.35
   H(+) + NADH(2-) + 3-oxohexanoyl-CoA <=> (S)-3-hydroxyhexanoyl-CoA + NAD(+)  (intracellular)
   Genes: CCNA_00074 or fadJ

5. (S)-Hydroxyhexanoyl-CoA hydro-lyase, EC 4.2.1.-, 4.2.1.17, 4.2.1.74
   H2O + trans-hex-2-enoyl-CoA <=> (S)-3-hydroxyhexanoyl-CoA  (intracellular)
   Genes: CCNA_00074 or CCNA_00358 or CCNA_01414 or CCNA_01794 or CCNA_01891

6. (S)-hydroxyoctanoyl-CoA:NAD+ oxidoreductase, EC 1.1.1.211, 1.1.1.35
   H(+) + NADH(2-) + 3-oxooctanoyl-CoA <=> (S)-3-hydroxyoctanoyl-CoA + NAD(+)  (intracellular)
   Genes: CCNA_00074 or fadJ

7. (S)-Hydroxyoctanoyl-CoA hydro-lyase, EC 4.2.1.17, 4.2.1.74
   H2O + trans-oct-2-enoyl-CoA <=> (S)-3-hydroxyoctanoyl-CoA  (intracellular)
   Genes: CCNA_00074 or CCNA_00358 or CCNA_01414 or CCNA_01794 or CCNA_01891

8. (S)-hydroxydecanoyl-CoA:NAD+ oxidoreductase, EC 1.1.1.211, 1.1.1.35
   H(+) + NADH(2-) + 3-oxodecanoyl-CoA <=> (S)-3-hydroxydecanoyl-CoA + NAD(+)  (intracellular)
   Genes: CCNA_00074 or fadJ

9. (S)-Hydroxydecanoyl-CoA hydro-lyase, EC 4.2.1.17, 4.2.1.74
   H2O + trans-dec-2-enoyl-CoA <=> (S)-3-hydroxydecanoyl-CoA  (intracellular)
   Genes: CCNA_00074 or CCNA_00358 or CCNA_01414 or CCNA_01794 or CCNA_01891

10. (S)-3-hydroxydodecanoyl-CoA:NAD+ oxidoreductase, EC 1.1.1.211, 1.1.1.35
   H(+) + NADH(2-) + 3-oxolauroyl-CoA <=> (S)-3-hydroxylauroyl-CoA + NAD(+)  (intracellular)
   Genes: CCNA_00074 or fadJ

11. (S)-3-Hydroxydodecanoyl-CoA hydro-lyase, EC 4.2.1.17, 4.2.1.74
   H2O + trans-dodec-2-enoyl-CoA(4-) <=> (S)-3-hydroxylauroyl-CoA  (intracellular)
   Genes: CCNA_00074 or CCNA_00358 or CCNA_01414 or CCNA_01794 or CCNA_01891

12. primary_alcohol:NAD+ oxidoreductase, EC 1.1.1.1, 1.1.1.71
   H(+) + NADH(2-) + aldehyde <=> NAD(+) + a primary alcohol  (intracellular)
   Genes: CCNA_02601 or CCNA_03124 or MetaCyc_CCNA_03181_MONOMER

13. (S)-3-Hydroxytetradecanoyl-CoA:NAD+ oxidoreductase, EC 1.1.1.211, 1.1.1.35
   H(+) + NADH(2-) + 3-oxotetradecanoyl-CoA <=> (S)-3-hydroxytetradecanoyl-CoA + NAD(+)  (intracellular)
   Genes: CCNA_00074 or fadJ

14. (S)-3-Hydroxytetradecanoyl-CoA hydro-lyase, EC 4.2.1.17, 4.2.1.74
   H2O + trans-tetradec-2-enoyl-CoA <=> (S)-3-hydroxytetradecanoyl-CoA  (intracellular)
   Genes: CCNA_00074 or CCNA_00358 or CCNA_01414 or CCNA_01794 or CCNA_01891

15. Aldehyde:NAD+ oxidoreductase, EC 1.2.1.3, 1.2.1.5
   H2O + aldehyde + NAD(+) <=> 2 H(+) + NADH(2-) + fatty acid anion  (intracellular)
   Genes: CCNA_00424 or xylA or CCNA_01274 or CCNA_03695 or MetaCyc_CCNA_00424_MONOMER or MetaCyc_CCNA_03243_MONOMER or MetaCyc_CCNA_03695_MONOMER

16. aldehyde:acceptor oxidoreductase, EC 1.2.99.3, 1.2.99.6, 1.2.99.7
   H2O + aldehyde + an oxidized electron acceptor <=> H(+) + AH2 + fatty acid anion  (intracellular)
   Genes: MetaCyc_CCNA_00021_MONOMER or MetaCyc_CCNA_00022_MONOMER or MetaCyc_CCNA_02352_MONOMER or MetaCyc_CCNA_02353_MONOMER

17. (S)-3-Hydroxyhexadecanoyl-CoA:NAD+ oxidoreductase, EC 1.1.1.211, 1.1.1.35
   H(+) + NADH(2-) + 3-oxopalmitoyl-CoA(4-) <=> NAD(+) + (S)-3-hydroxypalmitoyl-CoA  (intracellular)
   Genes: CCNA_00074 or fadJ

18. (S)-3-Hydroxyhexadecanoyl-CoA hydro-lyase, EC 4.2.1.17, 4.2.1.74
   H2O + (E)-hexadec-2-enoyl-CoA <=> (S)-3-hydroxypalmitoyl-CoA  (intracellular)
   Genes: CCNA_00074 or CCNA_00358 or CCNA_01414 or CCNA_01794 or CCNA_01891

19. rubredoxin:NAD+ oxidoreductase, EC 1.18.1.1, 1.18.1.3, 1.18.1.4
   H(+) + 2 a reduced rubredoxin + NAD(+) <=> NADH(2-) + 2 an oxidized rubredoxin  (intracellular)
   Genes: CCNA_03640

20. Butanoyl-CoA:oxygen 2-oxidoreductase, EC 1.3.3.6, 1.3.8.1, 1.3.8.7, 1.3.99.-, 1.3.99.2, 1.3.99.3
   H(+) + crotonoyl-CoA(4-) + FADH2 <=> H(+) + butanoyl-CoA + FAD  (intracellular)
   Genes: CCNA_02413

21. butanoyl-CoA:acetyl-CoA C-butanoyltransferase, EC 2.3.1.155, 2.3.1.16, 2.3.1.9
   CoA + 3-oxohexanoyl-CoA <=> acetyl-CoA(4-) + butanoyl-CoA  (intracellular)
   Genes: CCNA_00075 or CCNA_00266 or CCNA_00544 or CCNA_00820 or CCNA_00938 or CCNA_01499 or CCNA_02045 or CCNA_03209 or CCNA_03575

22. Acetyl-CoA:acetyl-CoA C-acetyltransferase, EC 2.3.1.16, 2.3.1.9
   CoA + acetoacetyl-CoA(4-) <=> 2 acetyl-CoA(4-)  (intracellular)
   Genes: CCNA_00075 or CCNA_00266 or CCNA_00544 or CCNA_00820 or CCNA_00938 or CCNA_01499 or CCNA_02045 or CCNA_03209 or CCNA_03575

23. Long-chain-fatty-acid:[acyl-carrier-protein] ligase (AMP-forming), EC 6.2.1.20
   ATP + oleate + holo-[acyl-carrier protein] <=> diphosphate(3-) + AMP + acyl-[acyl-carrier protein]  (intracellular)
   Genes: CCNA_01807 or MetaCyc_CCNA_01807_MONOMER

24. Palmitate:CoA ligase (AMP-forming), EC 6.2.1.12, 6.2.1.3
   diphosphate(3-) + AMP + palmitoyl-CoA <=> palmitate + CoA + ATP  (intracellular)
   Genes: MetaCyc_CCNA_00192_MONOMER or MetaCyc_CCNA_00970_MONOMER or MetaCyc_CCNA_00993_MONOMER or MetaCyc_CCNA_01382_MONOMER or MetaCyc_CCNA_01878_MONOMER or MetaCyc_CCNA_01889_MONOMER or MetaCyc_CCNA_03292_MONOMER

25. cis,cis-3,6-Dodecadienoyl-CoA delta3-cis-delta2-trans-isomerase, EC 5.3.3.8
   trans,cis-Lauro-2,6-dienoyl-CoA <=> cis,cis-3,6-Dodecadienoyl-CoA  (intracellular)
   Genes: CCNA_00074

26. Hexanoyl-CoA:(acceptor) 2,3-oxidoreductase, EC 1.3.3.6, 1.3.8.1, 1.3.8.7, 1.3.8.8, 1.3.99.-, 1.3.99.13, 1.3.99.2, 1.3.99.3
   H(+) + FADH2 + trans-hex-2-enoyl-CoA <=> H(+) + hexanoyl-CoA + FAD  (intracellular)
   Genes: CCNA_02413

27. Octanoyl-CoA:oxygen 2-oxidoreductase, EC 1.3.3.6, 1.3.8.7, 1.3.8.8, 1.3.99.-, 1.3.99.13, 1.3.99.3
   H(+) + octanoyl-CoA(4-) + FAD <=> H(+) + FADH2 + trans-oct-2-enoyl-CoA  (intracellular)
   Genes: CCNA_02413

28. Decanoyl-CoA:(acceptor) 2,3-oxidoreductase, EC 1.3.3.6, 1.3.8.7, 1.3.8.8, 1.3.99.-, 1.3.99.13, 1.3.99.3
   H(+) + FADH2 + trans-dec-2-enoyl-CoA <=> H(+) + decanoyl-CoA + FAD  (intracellular)
   Genes: CCNA_02413

29. Lauroyl-CoA:(acceptor) 2,3-oxidoreductase, EC 1.3.3.6, 1.3.8.7, 1.3.8.8, 1.3.99.-, 1.3.99.13, 1.3.99.3
   H(+) + lauroyl-CoA(4-) + FAD <=> H(+) + FADH2 + trans-dodec-2-enoyl-CoA(4-)  (intracellular)
   Genes: CCNA_02413

30. Tetradecanoyl-CoA:(acceptor) 2,3-oxidoreductase, EC 1.3.3.6, 1.3.8.7, 1.3.8.8, 1.3.8.9, 1.3.99.-, 1.3.99.13, 1.3.99.3
   H(+) + myristoyl-CoA(4-) + FAD <=> H(+) + FADH2 + trans-tetradec-2-enoyl-CoA  (intracellular)
   Genes: CCNA_02413

31. Palmitoyl-CoA:oxygen 2-oxidoreductase, EC 1.3.3.6, 1.3.8.7, 1.3.8.8, 1.3.8.9, 1.3.99.-, 1.3.99.13, 1.3.99.3
   H(+) + palmitoyl-CoA + FAD <=> H(+) + FADH2 + (E)-hexadec-2-enoyl-CoA  (intracellular)
   Genes: CCNA_02413

Genes: CCNA_00074, fadJ, CCNA_00752, CCNA_00358, CCNA_01414, CCNA_01794, CCNA_01891, CCNA_02413, CCNA_01807, MetaCyc_CCNA_01807_MONOMER, MetaCyc_CCNA_00074_MONOMER, CCNA_00075, CCNA_00266, CCNA_00544, CCNA_00820, CCNA_00938, CCNA_01499, CCNA_02045, CCNA_03209, CCNA_03575, CCNA_02601, CCNA_03124, MetaCyc_CCNA_03181_MONOMER, CCNA_00424, xylA, CCNA_01274, CCNA_03695, MetaCyc_CCNA_00424_MONOMER, MetaCyc_CCNA_03243_MONOMER, MetaCyc_CCNA_03695_MONOMER, CCNA_03640, MetaCyc_CCNA_00192_MONOMER, MetaCyc_CCNA_00970_MONOMER, MetaCyc_CCNA_00993_MONOMER, MetaCyc_CCNA_01382_MONOMER, MetaCyc_CCNA_01878_MONOMER, MetaCyc_CCNA_01889_MONOMER, MetaCyc_CCNA_03292_MONOMER, MetaCyc_CCNA_00021_MONOMER, MetaCyc_CCNA_00022_MONOMER, MetaCyc_CCNA_02352_MONOMER, MetaCyc_CCNA_02353_MONOMER